Beta-alanine metabolism in Saccharomyces cerevisiae S288C
Subsystem of The Consensus Genome-Scale Metabolic Model of Yeast (hongzhonglu/digital_cell_course), a genome-scale metabolic model of Saccharomyces cerevisiae S288C. It holds 4 reactions and 3 genes.

1. aldehyde dehydrogenase (3-aminopropanal, NAD) (r_0172), EC 1.2.1.3
   3-aminopropanal + H2O + NAD -> beta-alanine + 2 H+ + NADH  (cytoplasm)
   Genes: HFD1 or ALD3 or ALD2
   Evidence: PMID 12586697

2. beta-alanine:2-oxoglutarate aminotransferase (r_4572), EC 2.6.1.19, 2.6.1.55
   2-oxoglutarate + beta-alanine <-> L-glutamate + 3-oxopropanoate  (cytoplasm)
   Note: metabolites observed in metabolomics data (PR #156)

3. 3-Oxopropanoate:NAD+ oxidoreductase (decarboxylating, CoA-acetylating) (r_4573), EC 1.2.1.-, 1.2.1.18, 1.2.1.27
   CoA + NAD + 3-oxopropanoate -> acetyl-CoA + CO2 + NADH  (cytoplasm)
   Note: metabolites observed in metabolomics data (PR #156)

4. 3-Oxopropanoate:NADP+ oxidoreductase (decarboxylating, CoA-acetylating) (r_4574), EC 1.2.1.-, 1.2.1.18
   CoA + NADP(+) + 3-oxopropanoate -> acetyl-CoA + CO2 + NADPH  (cytoplasm)
   Note: metabolites observed in metabolomics data (PR #156)